# Cardiolipin Biosynthesis CL(a-13:0/i-22:0/a-15:0/a-21:0)[rac] (SMP0530373)

Organism: Mus musculus
Category: Metabolite Pathway / Metabolic

## Summary
Cardiolipin (CL) is an important component of the inner mitochondrial membrane where it constitutes about 20% of the total lipid composition. It is essential for the optimal function of numerous enzymes that are involved in mitochondrial energy metabolism (Wikipedia). Cardiolipin biosynthesis occurs mainly in the mitochondria, but there also exists an alternative synthesis route for CDP-diacylglycerol that takes place in the endoplasmic reticulum. This second route may supplement this pathway. All membrane-localized enzymes are coloured dark green in the image. First, dihydroxyacetone phosphate (or glycerone phosphate) from glycolysis is used by the cytosolic enzyme glycerol-3-phosphate dehydrogenase [NAD(+)] to synthesize sn-glycerol 3-phosphate. Second, the mitochondrial outer membrane enzyme glycerol-3-phosphate acyltransferase esterifies an acyl-group to the sn-1 position of sn-glycerol 3-phosphate to form 1-acyl-sn-glycerol 3-phosphate (lysophosphatidic acid or LPA). Third, the enzyme 1-acyl-sn-glycerol-3-phosphate acyltransferase converts LPA into phosphatidic acid (PA or 1,2-diacyl-sn-glycerol 3-phosphate) by esterifying an acyl-group to the sn-2 position of the glycerol backbone. PA is then transferred to the inner mitochondrial membrane to continue cardiolipin synthesis. Fourth, magnesium-dependent phosphatidate cytidylyltransferase catalyzes the conversion of PA into CDP-diacylglycerol. Fifth, CDP-diacylglycerol--glycerol-3-phosphate 3-phosphatidyltransferase synthesizes phosphatidylglycerophosphate (PGP). Sixth, phosphatidylglycerophosphatase and protein-tyrosine phosphatase dephosphorylates PGP to form phosphatidylglycerol (PG). Last, cardiolipin synthase catalyzes the synthesis of cardiolipin by transferring a phosphatidyl group from a second CDP-diacylglycerol to PG. It requires a divalent metal cation cofactor.

## Reactions among these elements
1. Dihydroxyacetone phosphate + NADH => Glycerol 3-phosphate + NAD; catalysed by Glycerol-3-phosphate dehydrogenase [NAD(+)], cytoplasmic (Gpd1)
2. Anteisotridecanoyl-CoA + Glycerol 3-phosphate => Coenzyme A + LysoPA(a-13:0/0:0); catalysed by Glycerol-3-phosphate acyltransferase
3. LysoPA(a-13:0/0:0) + Isodocosanoyl-CoA => PA(a-13:0/i-22:0) + Coenzyme A; catalysed by 1-Acyl-sn-glycerol-3-phosphate acyltransferase epsilon
4. Cytidine triphosphate + PA(a-13:0/i-22:0) => Pyrophosphate + CDP-DG(a-13:0/i-22:0); catalysed by Phosphatidate cytidylyltransferase 2
5. CDP-DG(a-13:0/i-22:0) + Glycerol 3-phosphate => PGP(a-13:0/i-22:0) + Cytidine monophosphate; catalysed by CDP-diacylglycerol--glycerol-3-phosphate 3-phosphatidyltransferase, mitochondrial

## Proteins
Glycerol-3-phosphate dehydrogenase [NAD(+)], cytoplasmic (Gpd1, P13707); Glycerol-3-phosphate dehydrogenase [NAD(+)], cytoplasmic (Gpd1, Q5DTS5); 1-Acyl-sn-glycerol-3-phosphate acyltransferase epsilon (Agpat5, Q9D1E8); 1-acyl-sn-glycerol-3-phosphate acyltransferase epsilon (Agpat5, Q8CGN6); Phosphatidate cytidylyltransferase 2 (Cds2, Q99L43); Phosphatidate cytidylyltransferase 2 (Cds2, Q6NSU1); CDP-diacylglycerol--glycerol-3-phosphate 3-phosphatidyltransferase, mitochondrial (Pgs1, Q8BHF7); CDP-diacylglycerol--glycerol-3-phosphate 3-phosphatidyltransferase, mitochondrial (Pgs1, Q8R4R7); Phosphatidylglycerophosphatase and protein-tyrosine phosphatase 1 (Ptpmt1, Q66GT5); Phosphatidylglycerophosphatase and protein-tyrosine phosphatase 1 (Ptpmt1, Q9D622); Glycerol-3-phosphate acyltransferase; Cardiolipin synthase

## Genes in the diagram
Gpam, Crls1

## Metabolites
Anteisotridecanoyl-CoA; CDP-DG(a-13:0/i-22:0); CDP-DG(a-15:0/a-21:0); Coenzyme A; Cytidine monophosphate; Cytidine triphosphate; Dihydroxyacetone phosphate; Glycerol 3-phosphate; Hydrogen Ion; Isodocosanoyl-CoA; LysoPA(a-13:0/0:0); NAD; NADH; PA(a-13:0/i-22:0); PG(16:0/16:0); PGP(a-13:0/i-22:0); Phosphate; Pyrophosphate; Water

## References
PMID 3027100, PMID 3755721, PMID 3015943, PMID 1721057, PMID 16682971, PMID 16141072